Glutathione metabolism in Lactobacillus crispatus
Subsystem of Lactobacillus crispatus strain UMNLC23 (Tjmoutinho/Lactobacillus), a genome-scale metabolic model of Lactobacillus crispatus. It holds 3 reactions and 3 genes.
The model file names no subsystems; reactions are grouped by the subsystem or pathway that their identifiers have in BiGG, VMH, KEGG or MetaCyc, so a group may be only a fragment of its pathway.

1. L-cysteinylglycine dipeptidase (rxn00650_c), EC 3.4.11.1, 3.4.11.2, 3.4.11.23
   H2O + Cys-Gly ⇌ Glycine + L-Cysteine  (cytosol)
   Genes: 47770__SBML_DOTYSBML_DOT__peg_._1554 or 47770__SBML_DOTYSBML_DOT__peg_._735

2. glutathione gamma-glutamylaminopeptidase (rxn00350_c), EC 2.3.2.2, 3.4.19.13
   L-Glutamate + Cys-Gly → H2O + GSH  (cytosol)

3. Thiosulfate:thiol sulfurtransferase (rxn06060_c), EC 2.8.1.3
   2 GSH + H2S2O3 ⇌ H+ + Sulfite + Oxidized glutathione + H2S  (cytosol)
   Genes: 47770__SBML_DOTYSBML_DOT__peg_._450